Carbon fixation pathways in prokaryotes in Mycolicibacterium iranicum
Subsystem of 912594.4 (emmamglass/ProbioticsAndWomensHealth), a genome-scale metabolic model of Mycolicibacterium iranicum. It holds 4 reactions and 9 genes.
The model file names no subsystems; reactions are grouped by the subsystem or pathway that their identifiers have in BiGG, VMH, KEGG or MetaCyc, so a group may be only a fragment of its pathway.
Gene identifiers with a prefix, such as niy:FQ775_13560, appear to be sequence matches in KEGG and can belong to other species.

1. Propanoyl-Coa:Nadp+ 2-Oxidoreductase, Nucleus, EC 1.3.1.-, 1.3.1.84
   NADP + Propionyl-CoA <=> NADPH + H+ + Acrylyl-CoA  (cytosol)
   Genes: niy:FQ775_13560 or sur:STAUR_8160 or mva:Mvan_1903

2. Mesaconyl-Coa C1,C4-Coa-Mutase, EC 2.8.3.-, 5.4.1.3
   Mesaconyl-CoA <=> (E)-3-carboxybut-2-enoyl-CoA  (cytosol)
   Genes: mgro:FZ046_16075 or mgi:Mflv_4144

3. (3S)-citramalyl-CoA hydro-lyase (mesaconyl-C4-CoA-forming), EC 4.2.1.153
   (E)-3-carboxybut-2-enoyl-CoA + H2O <=> L-Citramalyl-CoA  (cytosol)
   Genes: roh:FIU89_16610 or mva:Mvan_0531

4. Succinyl-Coa:Malate Coa-Transferase, EC 2.8.3.-, 2.8.3.22
   Succinyl-CoA + L-Malate <=> Malyl-CoA + Succinate  (cytosol)
   Genes: app:CAP2UW1_2506 or cau:Caur_0178